3-chlorotoluene degradation II in an organism or community that the file does not name
Subsystem of C_beijerinckii_791 (DriesClose/Validation-PaRMMoSaHN), a genome-scale metabolic model of an organism or community that the file does not name. It holds 9 reactions and 8 genes.

- H2O + NAD + p-Hydroxybenzaldehyde <=> 2 H+ + NADH + 4-Hydroxybenzoate in the cytosol. 4-hydroxybenzaldehyde:NAD+ oxidoreductase (EC 1.2.1.64), encoded by HFBJIN_04055 or HFBJIN_11770 or HFBJIN_13430 or HFBJIN_25270. KEGG R01293; MetaNetX MNXR105209.
- H2O + NAD + Benzaldehyde <=> 2 H+ + NADH + Benzoate in the cytosol. Benzaldehyde:NAD+ oxidoreductase (EC 1.2.1.29), encoded by HFBJIN_04055 or HFBJIN_10130 or HFBJIN_11770 or HFBJIN_13430 or HFBJIN_25270. KEGG R01419, R01486; MetaNetX MNXR96365.
- H+ + NADH + Cyclohexanone <=> NAD + Hexalin in the cytosol. cyclohexanol:NAD+ oxidoreductase (EC 1.1.1.245), encoded by HFBJIN_05825. KEGG R02229; MetaNetX MNXR107392.
- NAD + 2-phenylethanol <=> H+ + NADH + alpha-Tolualdehyde in the cytosol. Phenylethylalcohol:NAD+ oxidoreductase (EC 1.1.1.1), encoded by HFBJIN_01535 or HFBJIN_08115. KEGG R02611; MetaNetX MNXR95722.
- NAD + Tyrosol <=> H+ + NADH + 4-Hydroxyphenylacetaldehyde in the cytosol. 4-Hydroxyphenylethanol:NAD+ oxidoreductase (EC 1.1.1.1), encoded by HFBJIN_01535 or HFBJIN_08115. KEGG R04304; MetaNetX MNXR108795.
- H2O + NADP + p-Tolualdehyde <=> 2 H+ + NADPH + Toluate in the cytosol. p-Methylbenzaldehyde:NADP+ oxidoreductase (EC 1.2.1.7), encoded by HFBJIN_04055 or HFBJIN_10130 or HFBJIN_11770 or HFBJIN_13430 or HFBJIN_25270. KEGG R05289; MetaNetX MNXR109459.
- H2O + NADP + o-Tolualdehyde <=> 2 H+ + NADPH + o-Toluate in the cytosol. rxn03934 (EC 1.2.1.7), encoded by HFBJIN_04055 or HFBJIN_10130 or HFBJIN_11770 or HFBJIN_13430 or HFBJIN_25270. KEGG R05663; MetaNetX MNXR109745.
- H2O + NADP + m-Tolualdehyde <=> 2 H+ + NADPH + m-toluate in the cytosol. rxn03935 (EC 1.2.1.7), encoded by HFBJIN_04055 or HFBJIN_10130 or HFBJIN_11770 or HFBJIN_13430 or HFBJIN_25270. KEGG R05664; MetaNetX MNXR109746.
- H2O + NAD + 3-Hydroxybenzaldehyde <=> 2 H+ + NADH + 3-Hydroxybenzoate in the cytosol. 3-hydroxybenzaldehyde:NAD+ oxidoreductase (EC 1.2.1.64), encoded by HFBJIN_04055 or HFBJIN_11770 or HFBJIN_13430 or HFBJIN_25270. KEGG R07667; MetaNetX MNXR111262.

Genes: HFBJIN_04055, HFBJIN_11770, HFBJIN_13430, HFBJIN_25270, HFBJIN_10130, HFBJIN_05825, HFBJIN_01535, HFBJIN_08115